AGORA2 Escherichia coli DEC3B: Starch and sucrose metabolism
Organism: Escherichia coli DEC3B
27 reactions and 28 genes.

1. 1,4-beta-D-Glucan glucohydrolase, EC 3.2.1.21
   cellobiose + H2O -> 2 D-glucose  (cytosol)
   Genes: WP_000871478.1
   MetaNetX MNXR6106

2. beta-glucosidase (methyl-alpha-D-glucoside), EC 3.2.1.21
   H2O + alpha-Methyl-D-glucoside <-> D-glucose + methanol  (cytosol)
   Genes: WP_000871478.1
   MetaNetX MNXR94312

3. beta-glucosidase, EC 3.2.1.21
   H2O + beta-Methylglucoside <-> D-glucose + methanol  (cytosol)
   Genes: WP_000871478.1
   MetaNetX MNXR94313

4. Maltose phosphorylase, EC 2.4.1.8
   Maltose + phosphate <-> beta D-Glucose 1-phosphate + D-glucose  (cytosol)
   Genes: BE79_RS15495 and BE79_RS15495
   MetaNetX MNXR93724

5. alpha,alpha-Trehalose:orthophosphate beta-D-glucosyltransferase, EC 2.4.1.64
   phosphate + Trehalose <-> beta D-Glucose 1-phosphate + D-glucose  (cytosol)
   Genes: BE79_RS15495 and BE79_RS15495
   MetaNetX MNXR93767

6. Sucrose:sucrose 1F-beta-D-fructosyltransferase
   2 Sucrose <-> 1F-beta-D-Fructosylsucrose + D-glucose  (cytosol)
   Genes: BE79_RS20670 or WP_001301736.1

7. beta-glucoside kinase, cellobiose kinase
   ATP + cellobiose -> 6-Phospho-beta-D-glucosyl-(1,4)-D-glucose + ADP + H+  (cytosol)
   Genes: BE79_RS18435 or WP_001116570.1
   MetaNetX MNXR26477

8. glycogen synthase (ADPGlc), EC 2.4.1.21
   ADP alpha-D-glucoside(2-) -> ADP + Glycogen + H+  (cytosol)
   Genes: BE79_RS05600
   MetaNetX MNXR80378

9. glycogen phosphorylase
   Glycogen + phosphate -> D-Glucose 1-phosphate  (cytosol)
   Genes: BE79_RS05675 or (WP_000993447.1 or BE79_RS05605 or WP_000081903.1)
   MetaNetX MNXR93939

10. 3 phospho D glyceroyl phosphate alpha D glucose 1 phosphate 6 phosphotransferase
   3-Phospho-D-glyceroyl phosphate + D-Glucose 1-phosphate -> 3-Phospho-D-glycerate + Alpha-D-Glucose 1,6-bisphosphate  (cytosol)
   Genes: BE79_RS02825

11. D Glucose 1 phosphate D glucose 1 phosphate 6 phosphotransferase irreversible
   2 D-Glucose 1-phosphate + H+ -> Alpha-D-Glucose 1,6-bisphosphate + D-glucose  (cytosol)
   Genes: WP_001301733.1

12. Maltodextrin phosphorylase (maltopentaose), EC 2.4.1.1
   maltopentaose + phosphate <-> D-Glucose 1-phosphate + Maltotetraose  (cytosol)
   Genes: BE79_RS05675
   MetaNetX MNXR83380

13. Maltodextrin phosphorylase (maltohexaose), EC 2.4.1.1
   Maltohexaose + phosphate <-> D-Glucose 1-phosphate + maltopentaose  (cytosol)
   Genes: BE79_RS05675
   MetaNetX MNXR39735

14. Maltodextrin phosphorylase (maltoheptaose), EC 2.4.1.1
   maltoheptaose + phosphate <-> D-Glucose 1-phosphate + Maltohexaose  (cytosol)
   Genes: BE79_RS05675
   MetaNetX MNXR39736

15. Amylomaltase (maltohexaose), EC 2.4.1.25
   Maltose + Maltohexaose -> D-glucose + maltoheptaose  (cytosol)
   Genes: BE79_RS05680
   MetaNetX MNXR94166

16. Amylomaltase (maltopentaose), EC 2.4.1.25
   Maltose + maltopentaose -> D-glucose + Maltohexaose  (cytosol)
   Genes: BE79_RS05680
   MetaNetX MNXR94165

17. Amylomaltase (maltotetraose), EC 2.4.1.25
   Maltose + Maltotetraose -> D-glucose + maltopentaose  (cytosol)
   Genes: BE79_RS05680
   MetaNetX MNXR94164

18. maltose-6-phosphate hydrolase, EC 3.2.1.122
   H2O + Maltose 6-phosphate -> D-Glucose 6-phosphate + D-glucose  (cytosol)
   Genes: BE79_RS03990
   MetaNetX MNXR93691

19. alpha,alpha-trehalose-phosphate synthase (UDP-forming), EC 2.4.1.15
   D-Glucose 6-phosphate + UDPglucose -> H+ + alpha,alpha-Trehalose 6-phosphate + UDP  (cytosol)
   Genes: BE79_RS13355
   MetaNetX MNXR69996

20. trehalose-6-phosphate hydrolase, EC 3.2.1.93
   H2O + alpha,alpha-Trehalose 6-phosphate -> D-Glucose 6-phosphate + D-glucose  (cytosol)
   Genes: BE79_RS01375
   MetaNetX MNXR93690

21. trehalose-phosphatase, EC 3.1.3.12
   H2O + alpha,alpha-Trehalose 6-phosphate -> phosphate + Trehalose  (cytosol)
   Genes: BE79_RS13350
   MetaNetX MNXR5121

22. maltose trehalose isomerase, EC 5.4.99.16
   Trehalose <-> Maltose  (cytosol)
   Genes: BE79_RS07975 or WP_000064252.1
   MetaNetX MNXR3648

23. Amylomaltase (maltotriose), EC 2.4.1.25
   Maltose + maltotriose -> D-glucose + Maltotetraose  (cytosol)
   Genes: BE79_RS05680
   MetaNetX MNXR94163

24. Alpha-Glucosidase, EC 3.2.1.20
   H2O + Maltose -> 2 D-glucose  (cytosol)
   Genes: (WP_000380861.1 or WP_000695517.1) or BE79_RS23340
   KEGG R00028; MetaNetX MNXR101350

25. maltose O-acetyltransferase, EC 2.3.1.79
   Acetyl-CoA + Maltose <-> Acetyl-maltose + CoA  (cytosol)
   Genes: WP_000102553.1 or BE79_RS23060
   MetaNetX MNXR3392

26. Alpha, Alpha-Trehalase, EC 3.2.1.28
   H2O + Trehalose -> 2 D-glucose  (cytosol)
   Genes: WP_000934216.1 or BE79_RS04985
   KEGG R06103; MetaNetX MNXR95163

27. UDPglucose Pyrophosphohydrolase, EC 3.6.1.45, 3.6.1.8, 3.6.1.9
   H2O + UDPglucose -> D-Glucose 1-phosphate + 2 H+ + UMP  (cytosol)
   Genes: BE79_RS22955
   KEGG R00287; MetaNetX MNXR105070

Genes: BE79_RS05680, WP_000871478.1, BE79_RS18435, WP_001116570.1, BE79_RS02825, WP_001301733.1, BE79_RS05675, WP_000993447.1, BE79_RS05605, WP_000081903.1, BE79_RS05600, WP_000380861.1, WP_000695517.1, BE79_RS23340, BE79_RS03990, WP_000102553.1, BE79_RS23060, BE79_RS15495, BE79_RS07975, WP_000064252.1, BE79_RS20670, WP_001301736.1, BE79_RS01375, BE79_RS13350, BE79_RS13355, WP_000934216.1, BE79_RS04985, BE79_RS22955